One subsystem of KBase model GCF_000014885.1, a genome-scale metabolic model of Shewanella piezotolerans WP3: 16 reactions and 35 genes.
The model file names no subsystems; reactions are grouped by the subsystem or pathway that their identifiers have in BiGG, VMH, KEGG or MetaCyc, so a group may be only a fragment of its pathway.

- 2 H+ [cytosol] + H2 [cytosol] + Ubiquinone-8 [cytosol] => 2 H+ [extracellular space] + Ubiquinol-8 [cytosol]. hydrogenase (ubiquinone-8: 2 protons) (EC 1.18.99.1), encoded by SWP_RS06520.
- FADH2 + Ubiquinone-8 => FAD + H+ + Ubiquinol-8 in the cytosol. succinate dehyrdogenase, encoded by (SWP_RS01975 and SWP_RS01980 and SWP_RS13265) or SWP_RS13280 or SWP_RS13275.
- NADH [cytosol] + NADP [cytosol] + 2 H+ [extracellular space] <=> NAD [cytosol] + NADPH [cytosol] + 2 H+ [cytosol]. NAD(P) transhydrogenase (EC 1.6.1.1), encoded by SWP_RS03765 and SWP_RS03775 and SWP_RS03770.
- H+ [cytosol] + (CH3)3NO [cytosol] + 2-Demethylmenaquinol 8 [extracellular space] <=> H2O [cytosol] + (CH3)3N [cytosol] + 2-Demethylmenaquinone 8 [extracellular space]. Trimethylamine N-oxide reductase (demethylmenaquinol 8), encoded by (SWP_RS21330 and SWP_RS17810) or SWP_RS17815.
- H+ + (CH3)3NO + Menaquinol 8 <=> H2O + (CH3)3N + Menaquinone 8 in the cytosol. Trimethylamine N-oxide reductase (menaquinol 8), encoded by SWP_RS15445 and SWP_RS15450 and SWP_RS03205 and SWP_RS03210.
- H+ + (CH3)3NO + 2-Demethylmenaquinol 8 <=> H2O + (CH3)3N + 2-Demethylmenaquinone 8 in the cytosol. Trimethylamine N-oxide reductase (demethylmenaquinol 8), encoded by SWP_RS15445 and SWP_RS15450 and SWP_RS03205 and SWP_RS03210.
- H+ [cytosol] + (CH3)3NO [cytosol] + Menaquinol 8 [extracellular space] <=> H2O [cytosol] + (CH3)3N [cytosol] + Menaquinone 8 [extracellular space]. Trimethylamine N-oxide reductase (menaquinol 8), encoded by (SWP_RS21330 and SWP_RS17810) or SWP_RS17815.
- NADH + H+ + 2-Demethylmenaquinone 8 => NAD + 2-Demethylmenaquinol 8 in the cytosol. quinone reductase (EC 1.6.5.2, 1.6.5.3), encoded by SWP_RS05740 and SWP_RS17920 and SWP_RS09445.
- DMSO + 2-Demethylmenaquinol 8 <=> H2O + Methyl sulfide + 2-Demethylmenaquinone 8 in the cytosol. Dimethyl sulfoxide reductase (Demethylmenaquinol 8), encoded by SWP_RS15445 and SWP_RS15450 and SWP_RS03205 and SWP_RS03210.
- DMSO + Menaquinol 8 <=> H2O + Methyl sulfide + Menaquinone 8 in the cytosol. Dimethyl sulfoxide reductase (Menaquinol 8), encoded by SWP_RS15445 and SWP_RS15450 and SWP_RS03205 and SWP_RS03210.
- NADH + H+ + Menaquinone 8 => NAD + Menaquinol 8 in the cytosol. NADH dehydrogenase (menaquinone-8 & 0 protons) (EC 1.6.5.3), encoded by SWP_RS17920 and SWP_RS09445 and SWP_RS05740.
- 2 H+ [cytosol] + Nitrate [cytosol] + Menaquinol 8 [cytosol] <=> H2O [cytosol] + 2 H+ [extracellular space] + Nitrite [cytosol] + Menaquinone 8 [cytosol]. Nitrate reductase (Menaquinol-8), encoded by SWP_RS13120 or SWP_RS13145 or (SWP_RS12495 and SWP_RS19850).
- Glycerol-3-phosphate + Menaquinone 8 => Glycerone-phosphate + Menaquinol 8 in the cytosol. glycerol-3-phosphate dehydrogenase (menaquinone-8) (EC 1.1.99.5), encoded by SWP_RS19250.
- 0.5 O2 [cytosol] + 2 H+ [cytosol] + Menaquinol 8 [cytosol] => H2O [cytosol] + 2 H+ [extracellular space] + Menaquinone 8 [cytosol]. cytochrome oxidase bd (menaquinol-8: 2 protons), encoded by SWP_RS03525 or SWP_RS06305 or SWP_RS06520 or SWP_RS03520 or SWP_RS06315 or SWP_RS06525 or SWP_RS13280 or SWP_RS06320 or SWP_RS06310.
- 2 H+ [cytosol] + Nitrate [cytosol] + Ubiquinol-8 [cytosol] => H2O [cytosol] + 2 H+ [extracellular space] + Nitrite [cytosol] + Ubiquinone-8 [cytosol]. Nitrate reductase (Ubiquinol-8) (EC 1.7.99.4), encoded by SWP_RS13145 or (SWP_RS12495 and SWP_RS19850) or (SWP_RS12485 and SWP_RS19855 and SWP_RS12490).
- crotonobetaine + Carnitinyl-CoA => Carnitine + crotonobetainyl-CoA in the cytosol. crotonobetainyl-CoA: carnitine CoA transferase, encoded by SWP_RS21855.

Genes: SWP_RS06520, SWP_RS01975, SWP_RS01980, SWP_RS13265, SWP_RS13280, SWP_RS13275, SWP_RS15445, SWP_RS15450, SWP_RS03205, SWP_RS03210, SWP_RS17920, SWP_RS09445, SWP_RS05740, SWP_RS03765, SWP_RS03775, SWP_RS03770, SWP_RS19250, SWP_RS13120, SWP_RS13145, SWP_RS12495, SWP_RS19850, SWP_RS21330, SWP_RS17810, SWP_RS17815, SWP_RS12485, SWP_RS19855, SWP_RS12490, SWP_RS03525, SWP_RS06305, SWP_RS03520, SWP_RS06315, SWP_RS06525, SWP_RS06320, SWP_RS06310, SWP_RS21855

Subsystem: Oxidative Phosphorylation